iEco1288_CFT073 (cslavenc/allofbiologyateth): Methionine Metabolism
Organism: an organism or community that the file does not name
12 reactions and 14 genes.

1. S-adenosylhomocysteine nucleosidase, EC 3.2.2.9
   S-Adenosyl-L-homocysteine + H2O -> S-Ribosyl-L-homocysteine + Adenine  (cytosol)
   Genes: c0195

2. S-ribosylhomocysteine cleavage enzyme
   S-Ribosyl-L-homocysteine -> L-Homocysteine + 4,5-dihydroxy-2,3-pentanedione  (cytosol)
   Genes: c3244

3. 4,5-dihydroxy-2,3-pentanedione cyclization (spontaneous)
   4,5-dihydroxy-2,3-pentanedione -> 4-hydroxy-5-methyl-3(2H)-furanone + H2O  (cytosol)
   Genes: none (spontaneous)

4. methionine synthase, EC 2.1.1.13
   L-Homocysteine + 5-Methyltetrahydrofolate -> H+ + L-Methionine + 5,6,7,8-Tetrahydrofolate  (cytosol)
   Genes: (c4976) or (c4751)

5. methionine adenosyltransferase, EC 2.5.1.6
   H2O + L-Methionine + ATP -> Phosphate + Diphosphate + S-Adenosyl-L-methionine  (cytosol)
   Genes: (c3528) or (c4547)

6. methionine oxidation (spontaneous)
   Hydrogen peroxide + L-Methionine -> L-Methionine Sulfoxide + H2O  (cytosol)
   Genes: none (spontaneous)

7. L-methionine-S-oxide reductase, EC 1.8.4.5
   Reduced thioredoxin + L-Methionine Sulfoxide -> Oxidized thioredoxin + H2O + L-Methionine  (cytosol)
   Genes: (c3107 and c5317) or (c4701 and c5317)

8. methionine oxidation 2 (spontaneous)
   Hydrogen peroxide + L-Methionine -> L-methionine-R-sulfoxide + H2O  (cytosol)
   Genes: none (spontaneous)

9. L-methionine-R-sulfoxide reductase
   Reduced thioredoxin + L-methionine-R-sulfoxide -> Oxidized thioredoxin + H2O + L-Methionine  (cytosol)
   Genes: (c2183 and c3107) or (c2183 and c4701)

10. homoserine O-succinyltransferase, EC 2.3.1.46
   Succinyl-CoA + L-Homoserine -> O-Succinyl-L-homoserine + Coenzyme A  (cytosol)
   Genes: c4970

11. O-succinylhomoserine lyase (L-cysteine), EC 4.2.99.9
   O-Succinyl-L-homoserine + L-Cysteine -> H+ + Succinate + L-Cystathionine  (cytosol)
   Genes: c4892

12. cystathionine b-lyase, EC 4.4.1.8
   L-Cystathionine + H2O -> Ammonium + L-Homocysteine + Pyruvate  (cytosol)
   Genes: (c2014) or (c3742)